Organism: Rattus norvegicus
Category: Metabolic

## Reactions
1. NADH + Dihydroxyacetone phosphate + Hydrogen Ion => NAD + Glycerol 3-phosphate; catalysed by Glycerol-3-phosphate dehydrogenase [NAD(+)], cytoplasmic (Gpd1l)
2. Eicosanoyl-CoA + Glycerol 3-phosphate => Coenzyme A + LPA(20:0/0:0); catalysed by Glycerol-3-phosphate acyltransferase 2, mitochondrial (Gpat2)
3. Transport: LPA(20:0/0:0) [Mitochondrial Outer Membrane] => LPA(20:0/0:0) [Endoplasmic Reticulum Membrane]
4. LPA(20:0/0:0) + Arachidonyl-CoA => Coenzyme A + PA(20:0/20:4(5Z,8Z,11Z,14Z)); catalysed by 1-acylglycerol-3-phosphate O-acyltransferase 1
5. Water + PA(20:0/20:4(5Z,8Z,11Z,14Z)) => DG(20:0/20:4(5Z,8Z,11Z,14Z)/0:0) + Phosphate; catalysed by Lipin 2
6. Clupanodonoyl-CoA + DG(20:0/20:4(5Z,8Z,11Z,14Z)/0:0) => Coenzyme A + TG(20:0/20:4(5Z,8Z,11Z,14Z)/22:5(7Z,10Z,13Z,16Z,19Z)); catalysed by Diacylglycerol O-acyltransferase (Dgat1)

## Linked pathways
Glycolysis via Dihydroxyacetone phosphate

## Proteins
Glycerol-3-phosphate dehydrogenase [NAD(+)] (Gpd1l, D3ZAP9); Glycerol-3-phosphate acyltransferase 2, mitochondrial (Gpat2, D3ZI76); 1-acylglycerol-3-phosphate O-acyltransferase 1; Lipin 2; Diacylglycerol O-acyltransferase 1 (Dgat1, Q9ERM3)

## Metabolites
Arachidonyl-CoA; Clupanodonoyl-CoA; Coenzyme A; DG(20:0/20:4(5Z,8Z,11Z,14Z)/0:0); Dihydroxyacetone phosphate; Eicosanoyl-CoA; Glycerol 3-phosphate; Hydrogen Ion; LPA(20:0/0:0); NAD; NADH; PA(20:0/20:4(5Z,8Z,11Z,14Z)); Phosphate; TG(20:0/20:4(5Z,8Z,11Z,14Z)/22:5(7Z,10Z,13Z,16Z,19Z)); Water

## Description
A triglyceride (TG, triacylglycerol, TAG, or triacylglyceride) is an ester derived from glycerol and three fatty acids. Triglycerides are the main constituents of body fat in humans and other animals, as well as vegetable fat. They are also present in the blood to enable the bidirectional transference of adipose fat and blood glucose from the liver, and are a major component of human skin oils (Wikipedia). De novo biosynthesis of triglycerides is also known as the phosphatidic acid pathway, and it is mainly associated with the liver and adipose tissue. All membrane-localized enzymes are coloured dark green in the image. First, dihydroxyacetone phosphate (or glycerone phosphate) from glycolysis is used by the cytosolic enzyme glycerol-3-phosphate dehydrogenase [NAD(+)] to synthesize sn-glycerol 3-phosphate. Second, the mitochondrial outer membrane enzyme glycerol-3-phosphate acyltransferase esterifies an acyl-group to the sn-1 position of sn-glycerol 3-phosphate to form 1-acyl-sn-glycerol 3-phosphate (lysophosphatidic acid or LPA). The next three steps are localized to the endoplasmic reticulum membrane. The enzyme 1-acyl-sn-glycerol-3-phosphate acyltransferase converts LPA into phosphatidic acid (1,2-diacyl-sn-glycerol 3-phosphate) by esterifying an acyl-group to the sn-2 position of the glycerol backbone. Next, magnesium-dependent phosphatidate phosphatase catalyzes the conversion of phosphatidic acid into diacylglycerol. Last, the enzyme diacylglycerol O-acyltransferase synthesizes triacylglycerol from diacylglycerol and a fatty acyl-CoA.

Pathway: De Novo Triacylglycerol Biosynthesis TG(20:0/20:4(5Z,8Z,11Z,14Z)/22:5(7Z,10Z,13Z,16Z,19Z)) (SMP0091539, PW092560)